Amino sugar and nucleotide sugar metabolism in Shewanella denitrificans OS217
Subsystem of KBase model GCF_000013765.1, a genome-scale metabolic model of Shewanella denitrificans OS217. It holds 11 reactions and 15 genes.
The model file names no subsystems; reactions are grouped by the subsystem or pathway that their identifiers have in BiGG, VMH, KEGG or MetaCyc, so a group may be only a fragment of its pathway.

- H2O + N-Acetyl-D-glucosamine 6-phosphate <=> Acetate + D-Glucosamine phosphate in the cytosol. N-Acetyl-D-glucosamine-6-phosphate amidohydrolase (EC 3.5.1.25), encoded by SDEN_RS14065. KEGG R02059.
- H2O + D-Glucosamine phosphate => NH3 + D-fructose-6-phosphate in the cytosol. D-glucosamine-6-phosphate aminohydrolase (ketol isomerizing) (EC 3.5.99.6), encoded by SDEN_RS14070. KEGG R00765.
- D-Glucosamine1-phosphate <=> D-Glucosamine phosphate in the cytosol. D-Glucosamine 1-phosphate 1,6-phosphomutase (EC 5.4.2.10), encoded by SDEN_RS05210. KEGG R02060.
- H2O + Phosphoenolpyruvate + N-Acetyl-D-mannosamine => Phosphate + Neu5Ac in the cytosol. phosphoenolpyruvate:N-acetyl-D-mannosamine C-(1-carboxyvinyl)transferase (phosphate-hydrolysing, 2-carboxy-2-oxoethyl-forming) (EC 2.5.1.56, 4.1.3.19), encoded by SDEN_RS16180 and SDEN_RS06715. KEGG R01804.
- CTP + Neu5Ac => PPi + H+ + CMP-N-acetylneuraminate in the cytosol. CTP:N-acetylneuraminate cytidylyltransferase (EC 2.7.7.43), encoded by SDEN_RS16200 and SDEN_RS06685 and SDEN_RS16190 and SDEN_RS06710. KEGG R01117.
- NADP + UDP-MurNAc <=> NADPH + H+ + UDP-N-acetylglucosamine enolpyruvate in the cytosol. UDP-N-acetylmuramate:NADP+ oxidoreductase (EC 1.1.1.158, 1.3.1.98), encoded by SDEN_RS00820. KEGG R03192.
- UDP-N-acetylglucosamine + Phosphoenolpyruvate <=> Phosphate + UDP-N-acetylglucosamine enolpyruvate in the cytosol. Phosphoenolpyruvate:UDP-N-acetyl-D-glucosamine 1-carboxyvinyl-transferase (EC 2.5.1.7), encoded by SDEN_RS02640. KEGG R00660.
- H2O + Chitobiose => 2 N-Acetyl-D-glucosamine in the cytosol. chitobiose N-acetylglucosaminohydrolase (EC 3.2.1.52), encoded by SDEN_RS02905. KEGG R00022.
- Acetyl-CoA + D-Glucosamine1-phosphate => CoA + H+ + N-Acetyl-D-glucosamine1-phosphate in the cytosol. Acetyl-CoA:D-glucosamine-1-phosphate N-acetyltransferase (EC 2.3.1.157), encoded by SDEN_RS19495. KEGG R05332.
- UTP + N-Acetyl-D-glucosamine1-phosphate <=> PPi + UDP-N-acetylglucosamine in the cytosol. UTP:N-acetyl-alpha-D-glucosamine-1-phosphate uridylyltransferase (EC 2.7.7.23), encoded by SDEN_RS19495. KEGG R00416.
- UDP-N-acetylglucosamine <=> UDP-N-acetyl-D-galactosamine in the cytosol. UDP-N-acetyl-D-glucosamine 4-epimerase (EC 5.1.3.2, 5.1.3.7), encoded by SDEN_RS13755 and SDEN_RS13520. KEGG R00418.

Genes: SDEN_RS16200, SDEN_RS06685, SDEN_RS16190, SDEN_RS06710, SDEN_RS13755, SDEN_RS13520, SDEN_RS14065, SDEN_RS16180, SDEN_RS06715, SDEN_RS14070, SDEN_RS00820, SDEN_RS02640, SDEN_RS02905, SDEN_RS19495, SDEN_RS05210